Pseudomonas_E_yamanorum_MAG_01__testmultiplegenomes_RAST_fbamodel_SEED_model (TheMEMOLab/SalmonMicrobialGenomeAtlas_SMGA): Glycerophospholipid metabolism
Organism: an organism or community that the file does not name
3 reactions and 3 genes.
The model file names no subsystems; reactions are grouped by the subsystem or pathway that their identifiers have in BiGG, VMH, KEGG or MetaCyc, so a group may be only a fragment of its pathway.

1. sn-Glycero-3-phosphocholine glycerophosphohydrolase (rxn00758_c0), EC 3.1.4.2, 3.1.4.46
   H2O + Glycerophosphocholine → H+ + Glycerol-3-phosphate + Choline  (cytosol_0)
   Genes: Pseudomonas_E_yamanorum_MAG_01__testmultiplegenomes.RAST.CDS.1370

2. sn-Glycero-3-phosphoethanolamine glycerophosphohydrolase (rxn01073_c0), EC 3.1.4.2, 3.1.4.46
   H2O + Glycerophosphoethanolamine → H+ + Glycerol-3-phosphate + Aminoethanol  (cytosol_0)
   Genes: Pseudomonas_E_yamanorum_MAG_01__testmultiplegenomes.RAST.CDS.1370

3. ethanolamine ammonia lyase acetaldehyde forming (rxn00539_c0), EC 4.3.1.7
   Aminoethanol → NH3 + Acetaldehyde  (cytosol_0)
   Genes: Pseudomonas_E_yamanorum_MAG_01__testmultiplegenomes.RAST.CDS.1236 or Pseudomonas_E_yamanorum_MAG_01__testmultiplegenomes.RAST.CDS.1235

Genes: Pseudomonas_E_yamanorum_MAG_01__testmultiplegenomes.RAST.CDS.1236, Pseudomonas_E_yamanorum_MAG_01__testmultiplegenomes.RAST.CDS.1235, Pseudomonas_E_yamanorum_MAG_01__testmultiplegenomes.RAST.CDS.1370